fatty acid salvage in an organism or community that the file does not name
Subsystem of akk_GCF_018847135.1 (Zhangjyfree/fast-mic-manuscript), a genome-scale metabolic model of an organism or community that the file does not name. It holds 33 reactions.

1. Butanoate:CoA ligase (AMP-forming), EC 6.2.1.2, 6.2.1.3
   ATP + CoA + Butyrate => PPi + H+ + AMP + Butyryl-CoA  (cytosol)

2. Palmitate:CoA ligase (AMP-forming), EC 6.2.1.2, 6.2.1.3
   ATP + CoA + Palmitate => PPi + H+ + AMP + Palmitoyl-CoA  (cytosol)

3. FACOAL140(ISO), EC 6.2.1.2, 6.2.1.3
   ATP + CoA + fa1 => PPi + AMP + fa1coa  (cytosol)

4. FACOAL150(anteiso), EC 6.2.1.2, 6.2.1.3
   ATP + CoA + fa4 => PPi + AMP + fa4coa  (cytosol)

5. FACOAL150(ISO), EC 6.2.1.2, 6.2.1.3
   ATP + CoA + fa3 => PPi + AMP + fa3coa  (cytosol)

6. FACOAL160(ISO), EC 6.2.1.2, 6.2.1.3
   ATP + CoA + fa6 => PPi + AMP + fa6coa  (cytosol)

7. FACOAL170(anteiso), EC 6.2.1.2, 6.2.1.3
   ATP + CoA + fa12 => PPi + AMP + fa12coa  (cytosol)

8. FACOAL170(ISO), EC 6.2.1.2, 6.2.1.3
   ATP + CoA + fa11 => PPi + AMP + fa11coa  (cytosol)

9. acyl-coenzyme A ligase, EC 6.2.1.2, 6.2.1.3
   ATP + CoA + Myristic acid => PPi + H+ + AMP + Myristoyl-CoA  (cytosol)

10. fatty-acid-CoA ligase (decanoate transport via vectoral Co-A coupling), EC 6.2.1.2, 6.2.1.3
   ATP [cytosol] + CoA [cytosol] + H+ [extracellular space] + Decanoate [extracellular space] => PPi [cytosol] + 2 H+ [cytosol] + AMP [cytosol] + Decanoyl-CoA [cytosol]

11. fatty-acid-CoA ligase (dodecanoate transport via vectoral Co-A coupling), EC 6.2.1.2, 6.2.1.3
   ATP [cytosol] + CoA [cytosol] + H+ [extracellular space] + ddca [extracellular space] => PPi [cytosol] + 2 H+ [cytosol] + AMP [cytosol] + Lauroyl-CoA [cytosol]

12. fatty-acid-CoA ligase (tetradecanoate transport via vectoral Co-A coupling), EC 6.2.1.2, 6.2.1.3
   ATP [cytosol] + CoA [cytosol] + H+ [extracellular space] + Myristic acid [extracellular space] => PPi [cytosol] + 2 H+ [cytosol] + AMP [cytosol] + Myristoyl-CoA [cytosol]

13. fatty-acid-CoA ligase (tetradecenoate transport via vectoral Co-A coupling), EC 6.2.1.2, 6.2.1.3
   ATP [cytosol] + CoA [cytosol] + H+ [extracellular space] + tetradecenoate [extracellular space] => PPi [cytosol] + H+ [cytosol] + AMP [cytosol] + Tetradecenoyl-CoA [cytosol]

14. fatty-acid-CoA ligase (hexadecanoate transport via vectoral Co-A coupling), EC 6.2.1.2, 6.2.1.3
   ATP [cytosol] + CoA [cytosol] + H+ [extracellular space] + Palmitate [extracellular space] => PPi [cytosol] + 2 H+ [cytosol] + AMP [cytosol] + Palmitoyl-CoA [cytosol]

15. fatty-acid-CoA ligase (hexadecenoate transport via vectoral Co-A coupling), EC 6.2.1.2, 6.2.1.3
   ATP [cytosol] + CoA [cytosol] + H+ [extracellular space] + hexadecenoate [extracellular space] => PPi [cytosol] + H+ [cytosol] + AMP [cytosol] + Hexadecenoyl-CoA [cytosol]

16. fatty-acid-CoA ligase (octadecanoate transport via vectoral Co-A coupling), EC 6.2.1.2, 6.2.1.3
   ATP [cytosol] + CoA [cytosol] + H+ [extracellular space] + ocdca [extracellular space] => PPi [cytosol] + 2 H+ [cytosol] + AMP [cytosol] + strcoa [cytosol]

17. fatty-acid-CoA ligase (octadecenoate transport via vectoral Co-A coupling), EC 6.2.1.2, 6.2.1.3
   ATP [cytosol] + CoA [cytosol] + H+ [extracellular space] + octadecenoate [extracellular space] => PPi [cytosol] + H+ [cytosol] + AMP [cytosol] + Octadecenoyl-CoA [cytosol]

18. fatty-acid-CoA ligase (hexanoate transport via vectoral Co-A coupling), EC 6.2.1.2, 6.2.1.3
   ATP [cytosol] + CoA [cytosol] + H+ [extracellular space] + Hexanoate [extracellular space] => PPi [cytosol] + 2 H+ [cytosol] + AMP [cytosol] + Hexanoyl-CoA [cytosol]

19. fatty-acid-CoA ligase (octanoate transport via vectoral Co-A coupling), EC 6.2.1.2, 6.2.1.3
   ATP [cytosol] + CoA [cytosol] + H+ [extracellular space] + octanoate [extracellular space] => PPi [cytosol] + 2 H+ [cytosol] + AMP [cytosol] + Octanoyl-CoA [cytosol]

20. octanoyl-CoA ligase, EC 6.2.1.2, 6.2.1.3
   ATP + CoA + octanoate => PPi + H+ + AMP + Octanoyl-CoA  (cytosol)

21. fatty-acid--CoA ligase (octadecynoate), EC 6.2.1.2, 6.2.1.3
   ATP + CoA + octadecynoate => PPi + AMP + Octadecynoyl-CoA  (cytosol)

22. acyl-coenzyme A ligase, EC 6.2.1.2, 6.2.1.3
   ATP + CoA + ocdca => PPi + H+ + AMP + strcoa  (cytosol)

23. acyl-coenzyme A ligase, EC 6.2.1.2, 6.2.1.3
   ATP + CoA + ddca => PPi + H+ + AMP + Lauroyl-CoA  (cytosol)

24. fatty-acid--CoA ligase (decanoate), peroxisomal, EC 6.2.1.2, 6.2.1.3
   ATP + CoA + Decanoate => PPi + H+ + AMP + Decanoyl-CoA  (cytosol)

25. fatty-acid--CoA ligase (Iso-C16:1), EC 6.2.1.2, 6.2.1.3
   ATP + CoA + Fatty acid (Iso-C16:1) <=> PPi + H+ + AMP + Iso-C16:1 CoA  (cytosol)

26. fatty-acid--CoA ligase (anteiso-C17:1), EC 6.2.1.2, 6.2.1.3
   ATP + CoA + Fatty acid (Anteiso-C17:1) <=> PPi + H+ + AMP + Anteiso-C17:1 CoA  (cytosol)

27. fatty-acid--CoA ligase (Iso-C17:1), EC 6.2.1.2, 6.2.1.3
   ATP + CoA + Fatty acid (Iso-C17:1) <=> PPi + H+ + AMP + Iso-C17:1 CoA  (cytosol)

28. fatty-acid--CoA ligase (Iso-C14:0), EC 6.2.1.2, 6.2.1.3
   ATP + CoA + fa1 => PPi + AMP + Iso-C14:0 CoA  (cytosol)

29. fatty-acid--CoA ligase (anteiso-C15:0), EC 6.2.1.2, 6.2.1.3
   ATP + CoA + fa4 => PPi + AMP + Anteiso-C15:0 CoA  (cytosol)

30. fatty-acid--CoA ligase (Iso-C15:0), EC 6.2.1.2, 6.2.1.3
   ATP + CoA + fa3 => PPi + AMP + Iso-C15:0 CoA  (cytosol)

31. fatty-acid--CoA ligase (Iso-C16:0), EC 6.2.1.2, 6.2.1.3
   ATP + CoA + fa6 => PPi + AMP + Iso-C16:0 CoA  (cytosol)

32. fatty-acid--CoA ligase (Iso-C17:0), EC 6.2.1.2, 6.2.1.3
   ATP + CoA + fa11 => PPi + AMP + Iso-C17:0 CoA  (cytosol)

33. acyl coa transferase (c18:1(c9)), EC 6.2.1.2, 6.2.1.3
   ATP + CoA + Oleate => PPi + H+ + AMP + cis-octadec-9-enoyl-coa  (cytosol)